Path2Models BMID000000142178: Caprolactam degradation
Organism: butyrate-producing bacterium SSC/2
1 reaction and 1 gene.
The model assigns no subsystems; reactions are grouped by the KEGG pathway of their KEGG reaction, so a group may be only a fragment of its pathway. Arrows are two-way because the pipeline did not curate directions.

reaction | equation | compartment | EC | gene rule | PMID
(S)-3-hydroxyacyl-CoA:NAD+ oxidoreductase | H(+) + NADH(2-) + 3-oxoadipyl-CoA(5-) ⇌ 3-hydroxyadipyl-CoA + NAD(+) | intracellular | 1.1.1.157, 1.1.1.35 | CL2_10540 | -